Bifidobacterium shunt in an organism or community that the file does not name
Subsystem of output_orthofinder_from_LF82 (PaulineGHG/aucomana), a genome-scale metabolic model of an organism or community that the file does not name. It holds 12 reactions and 17 genes.

1. Transketolase 1
   D-sedoheptulose 7-phosphate + D-glyceraldehyde 3-phosphate <=> D-ribose 5-phosphate + D-xylulose 5-phosphate  (cytosol)
   Genes: (SF2925) or (SF2507)

2. ribose-5-phosphate isomerase A
   D-ribose 5-phosphate <=> D-ribulose 5-phosphate  (cytosol)
   Genes: SF2899

3. ribulose-phosphate 3-epimerase
   D-ribulose 5-phosphate <=> D-xylulose 5-phosphate  (cytosol)
   Genes: SF3404

4. enolase
   2-phospho-D-glycerate <=> H2O + phosphoenolpyruvate  (cytosol)
   Genes: SF2794

5. Pyruvate kinase II
   H+ + phosphoenolpyruvate + ADP => pyruvate + ATP  (cytosol)
   Genes: (SF1864) or (SF1705)

6. phosphoglycerate mutase gpmB
   2-phospho-D-glycerate <=> 3-phospho-D-glycerate  (cytosol)
   Genes: SF4427

7. Phosphoglycerate kinase
   3-phospho-D-glycerate + ATP <=> 3-phospho-D-glyceroyl phosphate + ADP  (cytosol)
   Genes: SF2911

8. glyceraldehyde-3-phosphate dehydrogenase c
   D-glyceraldehyde 3-phosphate + phosphate + NAD+ <=> H+ + 3-phospho-D-glyceroyl phosphate + NADH  (cytosol)
   Genes: (SF1795) or (SF1444)

9. acetate kinase
   ATP + acetate <=> ADP + acetyl phosphate  (cytosol)
   Genes: (SF2372) or (SF3155)

10. glucokinase
   D-glucopyranose + ATP => D-glucopyranose 6-phosphate + ADP + H+  (cytosol)
   Genes: SF2454

11. glucose-6-phosphate isomerase
   D-glucopyranose 6-phosphate <=> β-D-fructofuranose 6-phosphate  (cytosol)
   Genes: SF4180

12. Transaldolase B
   D-sedoheptulose 7-phosphate + D-glyceraldehyde 3-phosphate <=> β-D-fructofuranose 6-phosphate + D-erythrose 4-phosphate  (cytosol)
   Genes: (SF0009) or (SF2506)

Genes: SF2925, SF2507, SF2794, SF4427, SF2372, SF3155, SF1795, SF1444, SF2454, SF1864, SF1705, SF4180, SF2911, SF2899, SF3404, SF0009, SF2506